Nucleotide Salvage Pathway in an organism or community that the file does not name
Subsystem of Halomonas_M9 (EnuhBlaise/Halomonas-elongata-Genome-Scale-Model), a genome-scale metabolic model of an organism or community that the file does not name. It holds 101 reactions and 64 genes.
The model file names no subsystems; reactions are grouped by the subsystem or pathway that their identifiers have in BiGG, VMH, KEGG or MetaCyc, so a group may be only a fragment of its pathway.

reaction | equation | compartment | EC | gene rule | PMID
Adenylate kinase | AMP + ATP <-> 2 ADP | cytosol | 2.7.4.3 | fig_6666666_879901_peg_2775 | -
Adentylate kinase (GTP) | AMP + GTP <-> ADP + GDP | cytosol | 2.7.4.4 | fig_6666666_879901_peg_2775 | -
Adenylate cyclase | ATP -> CAMP + Diphosphate | cytosol | 4.6.1.1 | - | -
3',5'-cyclic-nucleotide phosphodiesterase | CAMP + H2O -> AMP + H+ | cytosol | 3.1.4.53 | fig_6666666_879901_peg_1533 or fig_6666666_879901_peg_1593 | -
Ap4A synthetase | 2 ATP + H+ -> P1,P4-Bis(5'-adenosyl) tetraphosphate + Diphosphate | cytosol | 2.7.7 | fig_6666666_879901_peg_2271 | -
Ap4A hydrolase | P1,P4-Bis(5'-adenosyl) tetraphosphate + H2O -> 2 ADP + 2 H+ | cytosol | 3.6.1.41 | fig_6666666_879901_peg_1821 | -
ATP amine hydrolysis (spontaneous) | ATP + H+ + H2O -> ITP + Ammonium | cytosol | 3.5.4.18 | none (spontaneous) | -
Adentylate kinase (ITP) | AMP + ITP <-> ADP + IDP | cytosol | - | fig_6666666_879901_peg_2775 | -
Nucleoside-triphosphatase (ITP) | H2O + ITP -> H+ + IDP + Phosphate | cytosol | 3.6.1.5 | fig_6666666_879901_peg_2929 | -
Nucleoside triphosphate pyrophosphorylase (itp) | H2O + ITP -> H+ + IMP + Diphosphate | cytosol | 3.6.1.8 | fig_6666666_879901_peg_699 | -
5'-nucleotidase (IMP) | H2O + IMP -> Inosine + Phosphate | cytosol | 3.1.3.5 | fig_6666666_879901_peg_2725 | -
Inosine hydrolase | H2O + Inosine -> Hypoxanthine + D-Ribose | cytosol | 3.2.2.8 | fig_6666666_879901_peg_164 | -
Hypoxanthine dehydrogenase | H2O + Hypoxanthine + NAD+ -> H+ + NADH + Xanthine | cytosol | 1.17.1.4 | fig_6666666_879901_peg_358 and fig_6666666_879901_peg_359 | -
Purine-nucleoside phosphorylase (Xanthosine) | Phosphate + Xanthosine <-> Alpha-D-Ribose 1-phosphate + Xanthine | cytosol | 2.4.2.1 | fig_6666666_879901_peg_2210 | -
Purine-nucleoside phosphorylase (Adenosine) | Adenosine + Phosphate <-> Adenine + Alpha-D-Ribose 1-phosphate | cytosol | 2.4.2.1 | fig_6666666_879901_peg_2210 | -
Adenine deaminase | Adenine + H+ + H2O -> Hypoxanthine + Ammonium | cytosol | 3.5.4.2 | fig_6666666_879901_peg_143 or fig_6666666_879901_peg_899 | -
Hypoxanthine phosphoribosyltransferase (Hypoxanthine) | Hypoxanthine + 5-Phospho-alpha-D-ribose 1-diphosphate -> IMP + Diphosphate | cytosol | 2.4.2.8 | fig_6666666_879901_peg_1045 or fig_6666666_879901_peg_274 | -
Purine-nucleoside phosphorylase (Inosine) | Inosine + Phosphate <-> Hypoxanthine + Alpha-D-Ribose 1-phosphate | cytosol | 2.4.2.15 | fig_6666666_879901_peg_2210 | -
Purine-nucleoside phosphorylase (Deoxyinosine) | Deoxyinosine + Phosphate <-> 2-Deoxy-D-ribose 1-phosphate + Hypoxanthine | cytosol | 2.4.2.4 | fig_6666666_879901_peg_2210 | -
Deoxyuridine phosphorylase | Deoxyuridine + Phosphate <-> 2-Deoxy-D-ribose 1-phosphate + Uracil | cytosol | 2.4.2.4 | fig_6666666_879901_peg_2210 or fig_6666666_879901_peg_2212 | -
Purine-nucleoside phosphorylase (Deoxyadenosine) | Deoxyadenosine + Phosphate <-> 2-Deoxy-D-ribose 1-phosphate + Adenine | cytosol | 2.4.2.1 | fig_6666666_879901_peg_2210 | -
Purine-nucleoside phosphorylase (Deoxyguanosine) | Deoxyguanosine + Phosphate <-> 2-Deoxy-D-ribose 1-phosphate + Guanine | cytosol | 2.4.2.4 | fig_6666666_879901_peg_2210 | -
Thymidine phosphorylase | Phosphate + Thymidine <-> 2-Deoxy-D-ribose 1-phosphate + Thymine | cytosol | 2.4.2.4 | fig_6666666_879901_peg_2212 | -
Guanine deaminase | Guanine + H+ + H2O -> Ammonium + Xanthine | cytosol | 3.5.4.3 | fig_6666666_879901_peg_362 or fig_6666666_879901_peg_596 | -
Xanthine dehydrogenase | H2O + NAD+ + Xanthine -> H+ + NADH + Urate | cytosol | 1.17.1.4 | fig_6666666_879901_peg_97 or (fig_6666666_879901_peg_358 and fig_6666666_879901_peg_359) | -
Xanthine phosphoribosyltransferase | 5-Phospho-alpha-D-ribose 1-diphosphate + Xanthine -> Diphosphate + Xanthosine 5'-phosphate | cytosol | 2.4.2.8 | fig_6666666_879901_peg_1045 | -
5'-nucleotidase (XMP) | H2O + Xanthosine 5'-phosphate -> Phosphate + Xanthosine | cytosol | 3.1.3.5 | fig_6666666_879901_peg_2725 | -
Xanthosine hydrolase | H2O + Xanthosine -> D-Ribose + Xanthine | cytosol | 3.2.2.1 | fig_6666666_879901_peg_164 | -
Guanine phosphoribosyltransferase | Guanine + 5-Phospho-alpha-D-ribose 1-diphosphate -> GMP + Diphosphate | cytosol | 2.4.2.8 | fig_6666666_879901_peg_1045 or fig_6666666_879901_peg_274 | -
Guanylate kinase (GMP:ATP) | ATP + GMP <-> ADP + GDP | cytosol | 2.7.4.8 | fig_6666666_879901_peg_3954 | -
5'-nucleotidase (GMP) | GMP + H2O -> Guanosine + Phosphate | cytosol | 3.1.3.5 | fig_6666666_879901_peg_2725 | -
Purine-nucleoside phosphorylase (Guanosine) | Guanosine + Phosphate <-> Guanine + Alpha-D-Ribose 1-phosphate | cytosol | 2.4.2.15 | fig_6666666_879901_peg_2210 | -
Adenine phosphoribosyltransferase | Adenine + 5-Phospho-alpha-D-ribose 1-diphosphate -> AMP + Diphosphate | cytosol | 2.4.2.8 | fig_6666666_879901_peg_1046 | -
Dihydrouracil dehydrogenase (NAD) | 5,6-dihydrouracil + NAD+ <-> H+ + NADH + Uracil | cytosol | 1.3.1.1 | fig_6666666_879901_peg_1111 | -
Uracil phosphoribosyltransferase | 5-Phospho-alpha-D-ribose 1-diphosphate + Uracil -> Diphosphate + UMP | cytosol | 2.4.2.9 | fig_6666666_879901_peg_1043 | -
5'-nucleotidase (UMP) | H2O + UMP -> Phosphate + Uridine | cytosol | 3.1.3.5 | fig_6666666_879901_peg_2725 or fig_6666666_879901_peg_3055 | -
UMP kinase | ATP + UMP <-> ADP + UDP | cytosol | 2.7.4.4 | fig_6666666_879901_peg_1731 or fig_6666666_879901_peg_284 | -
Cytosine deaminase | Cytosine + H+ + H2O -> Ammonium + Uracil | cytosol | 3.5.4.1 | fig_6666666_879901_peg_2377 or fig_6666666_879901_peg_2525 | -
Cytidylate kinase (CMP) | ATP + CMP <-> ADP + CDP | cytosol | 2.7.4.25 | fig_6666666_879901_peg_284 | -
Nucleoside-diphosphate kinase (ATP:CDP) | ATP + CDP <-> ADP + CTP | cytosol | 2.7.4.6 | fig_6666666_879901_peg_1414 or fig_6666666_879901_peg_2775 | -
Nucleoside-triphosphatase (CTP) | CTP + H2O -> CDP + H+ + Phosphate | cytosol | 3.6.1.5 | fig_6666666_879901_peg_2929 | -
Ribonucleoside-diphosphate reductase (CDP) | CDP + Reduced thioredoxin -> DCDP + H2O + Oxidized thioredoxin | cytosol | 1.17.4.1 | fig_6666666_879901_peg_1480 or fig_6666666_879901_peg_2925 or fig_6666666_879901_peg_666 or (fig_6666666_879901_peg_1466 and fig_6666666_879901_peg_1468) or (fig_6666666_879901_peg_667 and fig_6666666_879901_peg_668) | -
Cytidylate kinase (dCMP) | ATP + DCMP <-> ADP + DCDP | cytosol | 2.7.4.25 | fig_6666666_879901_peg_284 | -
Nucleoside-diphosphate kinase (ATP:dCDP) | ATP + DCDP <-> ADP + DCTP | cytosol | 2.7.4.6 | fig_6666666_879901_peg_1414 or fig_6666666_879901_peg_2775 | -
DCTP deaminase | DCTP + H+ + H2O -> DUTP + Ammonium | cytosol | 3.5.4.13 | fig_6666666_879901_peg_34 | -
DUTP diphosphatase | DUTP + H2O -> DUMP + H+ + Diphosphate | cytosol | 3.6.1.23 | fig_6666666_879901_peg_2286 | -
5'-nucleotidase (dUMP) | DUMP + H2O -> Deoxyuridine + Phosphate | cytosol | 3.1.3.89 | fig_6666666_879901_peg_2725 or fig_6666666_879901_peg_3055 | -
Thymidylate synthase | DUMP + 5,10-Methylenetetrahydrofolate -> 7,8-Dihydrofolate + DTMP | cytosol | 2.1.1.45 | fig_6666666_879901_peg_1605 or fig_6666666_879901_peg_434 | -
DTMP kinase | ATP + DTMP <-> ADP + DTDP | cytosol | 2.7.4.9 | fig_6666666_879901_peg_1982 | -
Nucleoside-diphosphate kinase (ATP:dTDP) | ATP + DTDP <-> ADP + DTTP | cytosol | 2.7.4.6 | fig_6666666_879901_peg_1414 or fig_6666666_879901_peg_2775 | -
Nucleoside triphosphate pyrophosphorylase (dttp) | DTTP + H2O -> DTMP + H+ + Diphosphate | cytosol | 3.6.1.19 | fig_6666666_879901_peg_2448 | -
5'-nucleotidase (dTMP) | DTMP + H2O -> Phosphate + Thymidine | cytosol | 3.1.3.89 | fig_6666666_879901_peg_2725 or fig_6666666_879901_peg_3055 | -
Nucleoside-diphosphate kinase (ATP:dUDP) | ATP + DUDP <-> ADP + DUTP | cytosol | 2.7.4.6 | fig_6666666_879901_peg_1414 or fig_6666666_879901_peg_2775 | -
Nucleoside triphosphate pyrophosphorylase (dctp) | DCTP + H2O -> DCMP + H+ + Diphosphate | cytosol | 3.6.1.65 | fig_6666666_879901_peg_1454 or fig_6666666_879901_peg_1949 or fig_6666666_879901_peg_2448 | -
5'-nucleotidase (dCMP) | DCMP + H2O -> Deoxycytidine + Phosphate | cytosol | 3.1.3.89 | fig_6666666_879901_peg_2725 | -
Deoxycytidine deaminase | Deoxycytidine + H+ + H2O -> Deoxyuridine + Ammonium | cytosol | 3.5.4.5 | fig_6666666_879901_peg_2209 | -
Ribonucleoside-diphosphate reductase (CDP) (glutaredoxin) | CDP + Glutaredoxin (reduced) -> DCDP + Glutaredoxin (oxidized) + H2O | cytosol | - | fig_6666666_879901_peg_667 or fig_6666666_879901_peg_668 or (fig_6666666_879901_peg_1107 and fig_6666666_879901_peg_667) or (fig_6666666_879901_peg_1107 and fig_6666666_879901_peg_668) or (fig_6666666_879901_peg_667 and fig_6666666_879901_peg_668) or (fig_6666666_879901_peg_1107 and fig_6666666_879901_peg_667 and fig_6666666_879901_peg_668) or (fig_6666666_879901_peg_2886 and fig_6666666_879901_peg_667 and fig_6666666_879901_peg_668) | -
Nucleoside triphosphate pyrophosphorylase (ctp) | CTP + H2O -> CMP + H+ + Diphosphate | cytosol | 3.6.1.8 | fig_6666666_879901_peg_1454 or fig_6666666_879901_peg_1949 or fig_6666666_879901_peg_2448 | -
Ribonucleoside-triphosphate reductase (CTP) (flavodoxin) | CTP + Flavodoxin (reduced) - obsolete -> DCTP + H2O + Flavodoxin (oxidized) - obsolete | cytosol | - | fig_6666666_879901_peg_2993 | -
Ribonucleoside-triphosphate reductase (CTP) (flavodoxin) | CTP + 2 Flavodoxin reduced + 2 H+ -> DCTP + 2 Flavodoxin semi oxidized + H2O | cytosol | - | fig_6666666_879901_peg_2993 | -
Diguanylate cyclase | 2 GTP -> 2 Diphosphate + Cyclic diguanosine monophosphate | cytosol | - | fig_6666666_879901_peg_1291 or fig_6666666_879901_peg_1348 or fig_6666666_879901_peg_1544 or fig_6666666_879901_peg_2017 or fig_6666666_879901_peg_267 or fig_6666666_879901_peg_3526 or fig_6666666_879901_peg_3541 or fig_6666666_879901_peg_3625 or fig_6666666_879901_peg_3969 or fig_6666666_879901_peg_64 | -
GTP amine hydrolysis (spontaneous) | GTP + H+ + H2O -> Ammonium + XTP | cytosol | - | none (spontaneous) | -
Nucleoside triphosphate pyrophosphorylase (xtp) | H2O + XTP -> H+ + Diphosphate + Xanthosine 5'-phosphate | cytosol | 3.6.1.66 | fig_6666666_879901_peg_699 | -
Linear diguanylate phosphodiesterase | H2O + 5-Phosphoguanylyl(3->5)guanosine -> 2 GMP + H+ | cytosol | - | - | -
Nucleoside-diphosphate kinase (ATP:GDP) | ATP + GDP <-> ADP + GTP | cytosol | 2.7.4.6 | fig_6666666_879901_peg_1414 or fig_6666666_879901_peg_2775 | -
Nucleoside-diphosphate kinase (ATP:UDP) | ATP + UDP <-> ADP + UTP | cytosol | 2.7.4.6 | fig_6666666_879901_peg_1414 or fig_6666666_879901_peg_2775 | -
Nucleoside triphosphate pyrophosphorylase (utp) | H2O + UTP -> H+ + Diphosphate + UMP | cytosol | 3.6.1.8 | fig_6666666_879901_peg_2448 | -
Ribonucleoside-triphosphate reductase (UTP) (flavodoxin) | UTP + Flavodoxin (reduced) - obsolete -> DUTP + H2O + Flavodoxin (oxidized) - obsolete | cytosol | - | fig_6666666_879901_peg_2993 | -
Ribonucleoside-triphosphate reductase (UTP) (flavodoxin) | 2 Flavodoxin reduced + 2 H+ + UTP -> DUTP + 2 Flavodoxin semi oxidized + H2O | cytosol | - | fig_6666666_879901_peg_2993 | -
Nicotinate-nucleotide adenylyltransferase | ATP + H+ + Nicotinate D-ribonucleotide <-> Deamino-NAD+ + Diphosphate | cytosol | 2.7.7.18 | fig_6666666_879901_peg_136 or fig_6666666_879901_peg_160 | -
5'-nucleotidase (CMP) | CMP + H2O -> Cytidine + Phosphate | cytosol | 3.1.3.91 | fig_6666666_879901_peg_2725 | -
Cytidine deaminase | Cytidine + H+ + H2O -> Ammonium + Uridine | cytosol | 3.5.4.5 | fig_6666666_879901_peg_2209 | -
5'-nucleotidase (AMP) | AMP + H2O -> Adenosine + Phosphate | cytosol | 3.1.3.5 | fig_6666666_879901_peg_2725 | -
Adenosine deaminase | Adenosine + H+ + H2O -> Inosine + Ammonium | cytosol | 3.5.4.4 | fig_6666666_879901_peg_365 | -
Adenosine kinase | Adenosine + ATP -> ADP + AMP + H+ | cytosol | 2.7.1.74 | fig_6666666_879901_peg_2775 | -
Nucleoside-triphosphatase (GTP) | GTP + H2O -> GDP + H+ + Phosphate | cytosol | 3.6.5.6 | fig_6666666_879901_peg_2929 | -
Nucleoside triphosphate pyrophosphorylase (gtp) | GTP + H2O -> GMP + H+ + Diphosphate | cytosol | 3.6.1.8 | fig_6666666_879901_peg_1949 or fig_6666666_879901_peg_2448 | -
Nucleoside triphosphate pyrophosphorylase (atp) | ATP + H2O -> AMP + H+ + Diphosphate | cytosol | 3.6.1.8 | fig_6666666_879901_peg_2448 | -
Ribonucleoside-diphosphate reductase (ADP) | ADP + Reduced thioredoxin -> DADP + H2O + Oxidized thioredoxin | cytosol | 1.17.4.1 | fig_6666666_879901_peg_1480 or fig_6666666_879901_peg_2925 or fig_6666666_879901_peg_666 or (fig_6666666_879901_peg_1466 and fig_6666666_879901_peg_1468) | -
Deoxyadenylate kinase | ATP + DAMP <-> ADP + DADP | cytosol | 2.7.4.3 | fig_6666666_879901_peg_1823 or fig_6666666_879901_peg_2775 | -
Nucleoside-diphosphate kinase (ATP:dADP) | ATP + DADP <-> ADP + DATP | cytosol | 2.7.4.6 | fig_6666666_879901_peg_1414 or fig_6666666_879901_peg_2775 | -
DATP amine hydrolysis (spontaneous) | DATP + H+ + H2O -> DITP + Ammonium | cytosol | - | none (spontaneous) | -
Nucleoside triphosphate pyrophosphorylase (ditp) | DITP + H2O -> DIMP + H+ + Diphosphate | cytosol | 3.6.1.66 | fig_6666666_879901_peg_699 | -
5'-nucleotidase (dIMP) | DIMP + H2O -> Deoxyinosine + Phosphate | cytosol | - | fig_6666666_879901_peg_2725 | -
Nucleoside triphosphate pyrophosphorylase (datp) | DATP + H2O -> DAMP + H+ + Diphosphate | cytosol | 3.6.1.19 | fig_6666666_879901_peg_2448 | -
5'-nucleotidase (dAMP) | DAMP + H2O -> Deoxyadenosine + Phosphate | cytosol | 3.1.3.89 | fig_6666666_879901_peg_2725 | -
Deoxyadenosine deaminase | Deoxyadenosine + H+ + H2O -> Deoxyinosine + Ammonium | cytosol | 3.5.4.4 | fig_6666666_879901_peg_365 | -
Ribonucleoside-diphosphate reductase (ADP) (glutaredoxin) | ADP + Glutaredoxin (reduced) -> DADP + Glutaredoxin (oxidized) + H2O | cytosol | - | fig_6666666_879901_peg_667 or fig_6666666_879901_peg_668 or (fig_6666666_879901_peg_1107 and fig_6666666_879901_peg_667) or (fig_6666666_879901_peg_1107 and fig_6666666_879901_peg_668) or (fig_6666666_879901_peg_667 and fig_6666666_879901_peg_668) or (fig_6666666_879901_peg_1107 and fig_6666666_879901_peg_667 and fig_6666666_879901_peg_668) or (fig_6666666_879901_peg_2886 and fig_6666666_879901_peg_667 and fig_6666666_879901_peg_668) | -
Ribonucleoside-diphosphate reductase (GDP) | GDP + Reduced thioredoxin -> DGDP + H2O + Oxidized thioredoxin | cytosol | 1.17.4.1 | fig_6666666_879901_peg_1480 or fig_6666666_879901_peg_2925 or fig_6666666_879901_peg_666 or (fig_6666666_879901_peg_1466 and fig_6666666_879901_peg_1468) or (fig_6666666_879901_peg_667 and fig_6666666_879901_peg_668) | -
Deoxyguanylate kinase (dGMP:ATP) | ATP + DGMP <-> ADP + DGDP | cytosol | 2.7.4.8 | fig_6666666_879901_peg_3954 | -
Nucleoside-diphosphate kinase (ATP:dGDP) | ATP + DGDP <-> ADP + DGTP | cytosol | 2.7.4.6 | fig_6666666_879901_peg_1414 or fig_6666666_879901_peg_2775 | -
Nucleoside triphosphate pyrophosphorylase (dgtp) | DGTP + H2O -> DGMP + H+ + Diphosphate | cytosol | 3.6.1.19 | fig_6666666_879901_peg_1949 or fig_6666666_879901_peg_2448 | -
5'-nucleotidase (dGMP) | DGMP + H2O -> Deoxyguanosine + Phosphate | cytosol | 3.1.3.89 | fig_6666666_879901_peg_2725 | -
Nucleoside triphosphate tripolyhydrolase | DGTP + H2O -> Deoxyguanosine + Inorganic triphosphate | cytosol | 3.1.5.1 | fig_6666666_879901_peg_832 | -
Ribonucleoside-diphosphate reductase (GDP) (glutaredoxin) | GDP + Glutaredoxin (reduced) -> DGDP + Glutaredoxin (oxidized) + H2O | cytosol | - | fig_6666666_879901_peg_667 or fig_6666666_879901_peg_668 or (fig_6666666_879901_peg_1107 and fig_6666666_879901_peg_667) or (fig_6666666_879901_peg_1107 and fig_6666666_879901_peg_668) or (fig_6666666_879901_peg_667 and fig_6666666_879901_peg_668) or (fig_6666666_879901_peg_1107 and fig_6666666_879901_peg_667 and fig_6666666_879901_peg_668) or (fig_6666666_879901_peg_2886 and fig_6666666_879901_peg_667 and fig_6666666_879901_peg_668) | -
Ribonucleoside-diphosphate reductase (UDP) | Reduced thioredoxin + UDP -> DUDP + H2O + Oxidized thioredoxin | cytosol | 1.17.4.1 | fig_6666666_879901_peg_1480 or fig_6666666_879901_peg_2925 or fig_6666666_879901_peg_666 or (fig_6666666_879901_peg_1466 and fig_6666666_879901_peg_1468) | -
Ribonucleoside-diphosphate reductase (UDP) (glutaredoxin) | Glutaredoxin (reduced) + UDP -> DUDP + Glutaredoxin (oxidized) + H2O | cytosol | - | fig_6666666_879901_peg_667 or fig_6666666_879901_peg_668 or (fig_6666666_879901_peg_1107 and fig_6666666_879901_peg_667) or (fig_6666666_879901_peg_1107 and fig_6666666_879901_peg_668) or (fig_6666666_879901_peg_667 and fig_6666666_879901_peg_668) or (fig_6666666_879901_peg_1107 and fig_6666666_879901_peg_667 and fig_6666666_879901_peg_668) or (fig_6666666_879901_peg_2886 and fig_6666666_879901_peg_667 and fig_6666666_879901_peg_668) | -
Ribonucleoside-triphosphate reductase (ATP) (flavodoxin) | ATP + Flavodoxin (reduced) - obsolete -> DATP + H2O + Flavodoxin (oxidized) - obsolete | cytosol | - | fig_6666666_879901_peg_2993 | -
Ribonucleoside-triphosphate reductase (ATP) (flavodoxin) | ATP + 2 Flavodoxin reduced + 2 H+ -> DATP + 2 Flavodoxin semi oxidized + H2O | cytosol | - | fig_6666666_879901_peg_2993 | -
Ribonucleoside-triphosphate reductase (GTP) (flavodoxin) | GTP + Flavodoxin (reduced) - obsolete -> DGTP + H2O + Flavodoxin (oxidized) - obsolete | cytosol | - | fig_6666666_879901_peg_2993 | -
Ribonucleoside-triphosphate reductase (GTP) (flavodoxin) | 2 Flavodoxin reduced + GTP + 2 H+ -> DGTP + 2 Flavodoxin semi oxidized + H2O | cytosol | - | fig_6666666_879901_peg_2993 | -

Genes: fig_6666666_879901_peg_365, fig_6666666_879901_peg_143, fig_6666666_879901_peg_899, fig_6666666_879901_peg_2775, fig_6666666_879901_peg_1046, fig_6666666_879901_peg_1821, fig_6666666_879901_peg_2271, fig_6666666_879901_peg_2377, fig_6666666_879901_peg_2525, fig_6666666_879901_peg_2209, fig_6666666_879901_peg_284, fig_6666666_879901_peg_1823, fig_6666666_879901_peg_34, fig_6666666_879901_peg_3954, fig_6666666_879901_peg_1291, fig_6666666_879901_peg_1348, fig_6666666_879901_peg_1544, fig_6666666_879901_peg_2017, fig_6666666_879901_peg_267, fig_6666666_879901_peg_3526, fig_6666666_879901_peg_3541, fig_6666666_879901_peg_3625, fig_6666666_879901_peg_3969, fig_6666666_879901_peg_64, fig_6666666_879901_peg_1982, fig_6666666_879901_peg_1111, fig_6666666_879901_peg_2210, fig_6666666_879901_peg_2212, fig_6666666_879901_peg_2286, fig_6666666_879901_peg_362, fig_6666666_879901_peg_596, fig_6666666_879901_peg_1045, fig_6666666_879901_peg_274, fig_6666666_879901_peg_358, fig_6666666_879901_peg_359, fig_6666666_879901_peg_164, fig_6666666_879901_peg_1414, fig_6666666_879901_peg_136, fig_6666666_879901_peg_160, fig_6666666_879901_peg_2725, fig_6666666_879901_peg_3055, fig_6666666_879901_peg_2929, fig_6666666_879901_peg_1949, fig_6666666_879901_peg_2448, fig_6666666_879901_peg_699, fig_6666666_879901_peg_1454, fig_6666666_879901_peg_832, fig_6666666_879901_peg_1533, fig_6666666_879901_peg_1593, fig_6666666_879901_peg_1480, fig_6666666_879901_peg_2925, fig_6666666_879901_peg_666, fig_6666666_879901_peg_1466, fig_6666666_879901_peg_1468, fig_6666666_879901_peg_667, fig_6666666_879901_peg_668, fig_6666666_879901_peg_1107, fig_6666666_879901_peg_2886, fig_6666666_879901_peg_2993, fig_6666666_879901_peg_1605, fig_6666666_879901_peg_434, fig_6666666_879901_peg_1731, fig_6666666_879901_peg_1043, fig_6666666_879901_peg_97